A KEGG organism pathway
Organism: Actinobacillus pleuropneumoniae AP76 (serotype 7) (Prokaryotes > Bacteria > other Gammaproteobacteria > Actinobacillus)
Genes are placed on KEGG's reference pathway by orthology. The organism may not use every step.

Genes
  mraY (APP7_0015): phospho-N-acetylmuramoyl-pentapeptide-transferase [K01000; EC 2.7.8.13]
  alr (APP7_0254): alanine racemase [K01775; EC 5.1.1.1]
  ddlB (APP7_0020): D-alanine--D-alanine ligase [K01921; EC 6.3.2.4]
  murF (APP7_0014): UDP-MurNAc-pentapeptide synthetase [K01929; EC 6.3.2.10]
  murG (APP7_0018): UDP-N-acetylglucosamine--N-acetylmuramyl-(pentapeptide) pyrophosphoryl-undecaprenol N-acetylglucosamine transferase [K02563; EC 2.4.1.227]

This pathway is Vancomycin resistance - Actinobacillus pleuropneumoniae AP76 (serotype 7).
KEGG pathway apa01502
Class: Human Diseases > Drug resistance: antimicrobial
